# Metabolic pathways - Chryseobacterium arthrosphaerae (part 2 of 7)
KEGG pathway carh01100
Organism: Chryseobacterium arthrosphaerae (Prokaryotes > Bacteria > Bacteroidota > Chryseobacterium)
The steps and any description are KEGG's general ones. This genome's genes are matched to them by orthology.

Glycolysis (Embden-Meyerhof pathway), glucose => pyruvate (module M00001, complete in this genome)
6) D-Glyceraldehyde 3-phosphate <=> 3-Phospho-D-glyceroyl phosphate. D-Glyceraldehyde 3-phosphate + Orthophosphate + NAD+ <=> 3-Phospho-D-glyceroyl phosphate + NADH + H+ (R01061, EC 1.2.1.12). Catalysed by glyceraldehyde 3-phosphate dehydrogenase (phosphorylating): gap (EGY05_17860).
7) 3-Phospho-D-glyceroyl phosphate <=> 3-Phospho-D-glycerate. ATP + 3-Phospho-D-glycerate <=> ADP + 3-Phospho-D-glyceroyl phosphate (R01512, EC 2.7.2.3). Catalysed by phosphoglycerate kinase: EGY05_21830.
8) 3-Phospho-D-glycerate <=> 2-Phospho-D-glycerate. 2-Phospho-D-glycerate <=> 3-Phospho-D-glycerate (R01518, EC 5.4.2.11, 5.4.2.12). Catalysed by 2,3-bisphosphoglycerate-dependent phosphoglycerate mutase: EGY05_09035; 2,3-bisphosphoglycerate-independent phosphoglycerate mutase: EGY05_07350.
9) 2-Phospho-D-glycerate <=> Phosphoenolpyruvate. 2-Phospho-D-glycerate <=> Phosphoenolpyruvate + H2O (R00658, EC 4.2.1.11). Catalysed by enolase 1/2/3: EGY05_24375.
10) Phosphoenolpyruvate <=> Pyruvate. ATP + Pyruvate <=> ADP + Phosphoenolpyruvate (R00200, EC 2.7.1.40). Catalysed by pyruvate kinase: pyk (EGY05_19040).

Heme biosynthesis, plants and bacteria, glutamate => heme (module M00121, complete in this genome)
1) L-Glutamate <=> L-Glutamyl-tRNA(Glu). tRNA(Glu) + L-Glutamate + ATP <=> L-Glutamyl-tRNA(Glu) + Diphosphate + AMP (R05578, EC 6.1.1.17, 6.1.1.24). Catalysed by glutamyl-tRNA synthetase: gltX (EGY05_19525).
2) L-Glutamyl-tRNA(Glu) <=> (S)-4-Amino-5-oxopentanoate. L-Glutamyl-tRNA(Glu) + NADPH + H+ <=> (S)-4-Amino-5-oxopentanoate + tRNA(Glu) + NADP+ (R04109, EC 1.2.1.70). Catalysed by glutamyl-tRNA reductase: hemA (EGY05_22830).
3) (S)-4-Amino-5-oxopentanoate <=> 5-Aminolevulinate. 5-Aminolevulinate <=> (S)-4-Amino-5-oxopentanoate (R02272, EC 5.4.3.8). Catalysed by glutamate-1-semialdehyde 2,1-aminomutase: hemL (EGY05_15615).
4) 5-Aminolevulinate <=> Porphobilinogen. 2 5-Aminolevulinate <=> Porphobilinogen + 2 H2O (R00036, EC 4.2.1.24). Catalysed by porphobilinogen synthase: hemB (EGY05_16265).
5) Porphobilinogen <=> Hydroxymethylbilane. 4 Porphobilinogen + H2O <=> Hydroxymethylbilane + 4 Ammonia (R00084, EC 2.5.1.61). Catalysed by hydroxymethylbilane synthase: EGY05_22825.
6) Hydroxymethylbilane <=> Uroporphyrinogen III. Hydroxymethylbilane <=> Uroporphyrinogen III + H2O (R03165, EC 4.2.1.75). Catalysed by uroporphyrinogen-III synthase: EGY05_22820, EGY05_23210.
7) Uroporphyrinogen III <=> Coproporphyrinogen III. Uroporphyrinogen III <=> Coproporphyrinogen III + 4 CO2 (R03197, EC 4.1.1.37). Catalysed by uroporphyrinogen decarboxylase: hemE (EGY05_22815).
8) Coproporphyrinogen III <=> Protoporphyrinogen IX. Coproporphyrinogen III + 2 S-Adenosyl-L-methionine <=> Protoporphyrinogen IX + 2 CO2 + 2 L-Methionine + 2 5'-Deoxyadenosine (R06895, EC 1.3.98.3). Catalysed by oxygen-independent coproporphyrinogen III oxidase: hemN (EGY05_05780).
9) Protoporphyrinogen IX <=> Protoporphyrin. Protoporphyrinogen IX + 3 Acceptor <=> Protoporphyrin + 3 Reduced acceptor (R12605, EC 1.3.99.-). Catalysed by protoporphyrinogen IX oxidase: EGY05_05025.
10) Protoporphyrin <=> Heme. Protoporphyrin + Fe2+ <=> Heme + 2 H+ (R00310, EC 4.98.1.1). Catalysed by protoporphyrin/coproporphyrin ferrochelatase: EGY05_11645, EGY05_17485.

Deoxyribonucleotide biosynthesis, ADP/GDP/CDP/UDP => dATP/dGTP/dCTP/dUTP (module M00053, complete in this genome)
1) ADP <=> dADP. dADP + Thioredoxin disulfide + H2O <=> Thioredoxin + ADP (R02017, EC 1.17.4.1). Catalysed by ribonucleoside-diphosphate reductase alpha chain: EGY05_16585; ribonucleoside-diphosphate reductase beta chain: EGY05_16575.
2) dADP <=> dATP. ATP + dADP <=> ADP + dATP (R01137, EC 2.7.4.6). Catalysed by nucleoside-diphosphate kinase: EGY05_07020.
3) New starting compound: GDP <=> dGDP. dGDP + Thioredoxin disulfide + H2O <=> GDP + Thioredoxin (R02019, EC 1.17.4.1). Catalysed by ribonucleoside-diphosphate reductase alpha chain: EGY05_16585; ribonucleoside-diphosphate reductase beta chain: EGY05_16575.
4) dGDP <=> dGTP. ATP + dGDP <=> ADP + dGTP (R01857, EC 2.7.4.6). Catalysed by nucleoside-diphosphate kinase: EGY05_07020.
5) New starting compound: CDP <=> dCDP. dCDP + Thioredoxin disulfide + H2O <=> Thioredoxin + CDP (R02024, EC 1.17.4.1). Catalysed by ribonucleoside-diphosphate reductase alpha chain: EGY05_16585; ribonucleoside-diphosphate reductase beta chain: EGY05_16575.
6) dCDP <=> dCTP. ATP + dCDP <=> ADP + dCTP (R02326, EC 2.7.4.6). Catalysed by nucleoside-diphosphate kinase: EGY05_07020.
7) New starting compound: UDP <=> dUDP. dUDP + Thioredoxin disulfide + H2O <=> Thioredoxin + UDP (R02018, EC 1.17.4.1). Catalysed by ribonucleoside-diphosphate reductase alpha chain: EGY05_16585; ribonucleoside-diphosphate reductase beta chain: EGY05_16575.
8) dUDP <=> dUTP. ATP + dUDP <=> ADP + dUTP (R02331, EC 2.7.4.6). Catalysed by nucleoside-diphosphate kinase: EGY05_07020.

Gluconeogenesis, oxaloacetate => fructose-6P (module M00003, complete in this genome)
1) Oxaloacetate <=> Phosphoenolpyruvate. ATP + Oxaloacetate <=> ADP + Phosphoenolpyruvate + CO2 (R00341, EC 4.1.1.49). Catalysed by phosphoenolpyruvate carboxykinase (ATP): pckA (EGY05_23750).
2) Phosphoenolpyruvate <=> 2-Phospho-D-glycerate. Reaction R00658 (EGY05_24375), as in step 9 of module M00001.
3) 2-Phospho-D-glycerate <=> 3-Phospho-D-glycerate. Reaction R01518 (EGY05_09035, EGY05_07350), as in step 8 of module M00001.
4) 3-Phospho-D-glycerate <=> 3-Phospho-D-glyceroyl phosphate. Reaction R01512 (EGY05_21830), as in step 7 of module M00001.
5) 3-Phospho-D-glyceroyl phosphate <=> D-Glyceraldehyde 3-phosphate. Reaction R01061 (gap), as in step 6 of module M00001.
6) D-Glyceraldehyde 3-phosphate <=> Glycerone phosphate. Reaction R01015 (EGY05_04315), as in step 5 of module M00001.
7) Glycerone phosphate + D-Glyceraldehyde 3-phosphate <=> D-Fructose 1,6-bisphosphate. Reaction R01068 (fbaA), as in step 4 of module M00001.
8) D-Fructose 1,6-bisphosphate <=> D-Fructose 6-phosphate. D-Fructose 1,6-bisphosphate + H2O <=> D-Fructose 6-phosphate + Orthophosphate (R00762, EC 3.1.3.11). Catalysed by fructose-1,6-bisphosphatase I: EGY05_15320.

Tryptophan biosynthesis, chorismate => tryptophan (module M00023, complete in this genome)
1) Chorismate <=> Anthranilate. Chorismate + Ammonia <=> Anthranilate + Pyruvate + H2O (R00985, EC 4.1.3.27). Catalysed by anthranilate synthase component I: EGY05_05205; anthranilate synthase component II: EGY05_05200. Alternatively: Chorismate + L-Glutamine <=> Anthranilate + Pyruvate + L-Glutamate (R00986, EC 4.1.3.27). Catalysed by anthranilate synthase component I: EGY05_05205; anthranilate synthase component II: EGY05_05200.
2) Anthranilate <=> N-(5-Phospho-D-ribosyl)anthranilate. N-(5-Phospho-D-ribosyl)anthranilate + Diphosphate <=> Anthranilate + 5-Phospho-alpha-D-ribose 1-diphosphate (R01073, EC 2.4.2.18). Catalysed by anthranilate phosphoribosyltransferase: trpD (EGY05_05195).
3) N-(5-Phospho-D-ribosyl)anthranilate <=> 1-(2-Carboxyphenylamino)-1-deoxy-D-ribulose 5-phosphate (R03509, EC 5.3.1.24). Catalysed by phosphoribosylanthranilate isomerase: EGY05_05185.
4) 1-(2-Carboxyphenylamino)-1-deoxy-D-ribulose 5-phosphate <=> Indoleglycerol phosphate. 1-(2-Carboxyphenylamino)-1-deoxy-D-ribulose 5-phosphate <=> Indoleglycerol phosphate + CO2 + H2O (R03508, EC 4.1.1.48). Catalysed by indole-3-glycerol phosphate synthase: trpC (EGY05_05190).
5) Indoleglycerol phosphate <=> L-Tryptophan. L-Serine + Indoleglycerol phosphate <=> L-Tryptophan + D-Glyceraldehyde 3-phosphate + H2O (R02722, EC 4.2.1.20). Catalysed by tryptophan synthase alpha chain: EGY05_05165; tryptophan synthase beta chain: trpB (EGY05_05170).

Glyoxylate cycle (module M00012, complete in this genome)
1) Acetyl-CoA + Oxaloacetate <=> Citrate. Reaction R00351 (EGY05_24380), as in step 1 of module M00009.
2) Citrate <=> cis-Aconitate. Reaction R01325 (EGY05_20290, EGY05_20295), as in step 2 of module M00009.
3) cis-Aconitate <=> Isocitrate. Reaction R01900 (EGY05_20290, EGY05_20295), as in step 2 of module M00009.
4) Isocitrate <=> Glyoxylate. Isocitrate <=> Succinate + Glyoxylate (R00479, EC 4.1.3.1). Catalysed by isocitrate/methylisocitrate lyase: aceA (EGY05_17205).
5) Acetyl-CoA + Glyoxylate <=> (S)-Malate. (S)-Malate + CoA <=> Acetyl-CoA + H2O + Glyoxylate (R00472, EC 2.3.3.9). Catalysed by malate synthase: aceB (EGY05_17210).
6) (S)-Malate <=> Oxaloacetate. Reaction R00342 (EGY05_15905), as in step 10 of module M00009.

Threonine biosynthesis, aspartate => homoserine => threonine (module M00018, complete in this genome)
1) L-Aspartate <=> 4-Phospho-L-aspartate. ATP + L-Aspartate <=> ADP + 4-Phospho-L-aspartate (R00480, EC 2.7.2.4). Catalysed by aspartate kinase: EGY05_15325; bifunctional aspartokinase / homoserine dehydrogenase 1: EGY05_00075.
2) 4-Phospho-L-aspartate <=> L-Aspartate 4-semialdehyde. L-Aspartate 4-semialdehyde + Orthophosphate + NADP+ <=> 4-Phospho-L-aspartate + NADPH + H+ (R02291, EC 1.2.1.11). Catalysed by aspartate-semialdehyde dehydrogenase: EGY05_23375.
3) L-Aspartate 4-semialdehyde <=> L-Homoserine. L-Homoserine + NAD+ <=> L-Aspartate 4-semialdehyde + NADH + H+ (R01773, EC 1.1.1.3). Catalysed by bifunctional aspartokinase / homoserine dehydrogenase 1: EGY05_00075. Alternatively: L-Homoserine + NADP+ <=> L-Aspartate 4-semialdehyde + NADPH + H+ (R01775, EC 1.1.1.3). Catalysed by bifunctional aspartokinase / homoserine dehydrogenase 1: EGY05_00075.
4) L-Homoserine <=> O-Phospho-L-homoserine. ATP + L-Homoserine <=> ADP + O-Phospho-L-homoserine (R01771, EC 2.7.1.39). Catalysed by homoserine kinase: EGY05_17600.
5) O-Phospho-L-homoserine <=> L-Threonine. O-Phospho-L-homoserine + H2O <=> L-Threonine + Orthophosphate (R01466, EC 4.2.3.1). Catalysed by threonine synthase: EGY05_17605.

Lycopene biosynthesis, geranylgeranyl-PP => lycopene (module M00097, complete in this genome)
1) Geranylgeranyl diphosphate <=> Prephytoene diphosphate. 2 Geranylgeranyl diphosphate <=> Diphosphate + Prephytoene diphosphate (R02065, EC 2.5.1.32). Catalysed by 15-cis-phytoene synthase: EGY05_11730.
2) Prephytoene diphosphate <=> 15-cis-Phytoene. Prephytoene diphosphate <=> Diphosphate + 15-cis-Phytoene (R04218, EC 2.5.1.32). Catalysed by 15-cis-phytoene synthase: EGY05_11730.
3) 15-cis-Phytoene <=> 15,9'-dicis-Phytofluene. Reaction R09653. No gene is listed for this step.
4) 15,9'-dicis-Phytofluene <=> 9,15,9'-tricis-zeta-Carotene. Reaction R09654. No gene is listed for this step.
5) 9,15,9'-tricis-zeta-Carotene <=> 9,9'-dicis-zeta-Carotene. Reaction R09655. No gene is listed for this step.
6) 9,9'-dicis-zeta-Carotene <=> 7,9,9'-tricis-Neurosporene. Reaction R09656. No gene is listed for this step.
7) 7,9,9'-tricis-Neurosporene <=> 7,9,7',9'-tetracis-Lycopene. Reaction R09658. No gene is listed for this step.
8) 7,9,7',9'-tetracis-Lycopene <=> Lycopene. Reaction R07512. No gene is listed for this step.
9) From the product of step 2: 15-cis-Phytoene <=> all-trans-Phytofluene. 15-cis-Phytoene + Acceptor <=> all-trans-Phytofluene + Reduced acceptor (R09692, EC 1.3.99.28, 1.3.99.29, 1.3.99.31). Catalysed by phytoene desaturase: crtI (EGY05_11735).
10) all-trans-Phytofluene <=> all-trans-zeta-Carotene. all-trans-Phytofluene + Acceptor <=> all-trans-zeta-Carotene + Reduced acceptor (R04787, EC 1.3.99.28, 1.3.99.29, 1.3.99.31). Catalysed by phytoene desaturase: crtI.
11) all-trans-zeta-Carotene <=> all-trans-Neurosporene. all-trans-zeta-Carotene + Reduced acceptor + Oxygen <=> all-trans-Neurosporene + 2 H2O + Acceptor (R04798, EC 1.3.99.26, 1.3.99.28, 1.3.99.31). Catalysed by phytoene desaturase: crtI.
12) all-trans-Neurosporene <=> Lycopene. all-trans-Neurosporene + Reduced acceptor + Oxygen <=> Lycopene + Acceptor + 2 H2O (R04800, EC 1.3.99.26, 1.3.99.31). Catalysed by phytoene desaturase: crtI.

Guanine ribonucleotide biosynthesis, IMP => GDP,GTP (module M00050, complete in this genome)
1) IMP <=> Xanthosine 5'-phosphate. IMP + NAD+ + H2O <=> Xanthosine 5'-phosphate + NADH + H+ (R01130, EC 1.1.1.205). Catalysed by IMP dehydrogenase: guaB (EGY05_19705).
2) Xanthosine 5'-phosphate <=> GMP. ATP + Xanthosine 5'-phosphate + Ammonia <=> AMP + Diphosphate + GMP (R01230, EC 6.3.5.2). Catalysed by GMP synthase (glutamine-hydrolysing): EGY05_05635. Alternatively: ATP + Xanthosine 5'-phosphate + L-Glutamine + H2O <=> AMP + Diphosphate + GMP + L-Glutamate (R01231, EC 6.3.5.2). Catalysed by GMP synthase (glutamine-hydrolysing): EGY05_05635.
3) GMP <=> GDP. ATP + GMP <=> ADP + GDP (R00332, EC 2.7.4.8). Catalysed by guanylate kinase: EGY05_17565.
4) GDP <=> GTP. ATP + GDP <=> ADP + GTP (R00330, EC 2.7.4.6). Catalysed by nucleoside-diphosphate kinase: EGY05_07020.

Pyrimidine ribonucleotide biosynthesis, UMP => UDP/UTP,CDP/CTP (module M00052, complete in this genome)
1) UMP <=> UDP. ATP + UMP <=> ADP + UDP (R00158, EC 2.7.4.22). Catalysed by uridylate kinase: EGY05_07890.
2) UDP <=> UTP. ATP + UDP <=> ADP + UTP (R00156, EC 2.7.4.6). Catalysed by nucleoside-diphosphate kinase: EGY05_07020.
3) UTP <=> CTP. ATP + UTP + Ammonia <=> ADP + Orthophosphate + CTP (R00571, EC 6.3.4.2). Catalysed by CTP synthase: EGY05_18200. Alternatively: ATP + UTP + L-Glutamine + H2O <=> ADP + Orthophosphate + CTP + L-Glutamate (R00573, EC 6.3.4.2). Catalysed by CTP synthase: EGY05_18200.
4) CTP <=> CDP. ATP + CDP <=> ADP + CTP (R00570, EC 2.7.4.6). Catalysed by nucleoside-diphosphate kinase: EGY05_07020.

NAD biosynthesis, aspartate => quinolinate => NAD (module M00115, complete in this genome)
1) L-Aspartate <=> Iminoaspartate. L-Aspartate + Oxygen <=> Iminoaspartate + Hydrogen peroxide (R00481, EC 1.4.3.16). Catalysed by L-aspartate oxidase: nadB (EGY05_23400).
2) Iminoaspartate <=> Quinolinate. Quinolinate + 2 H2O + Orthophosphate <=> Iminoaspartate + Glycerone phosphate (R04292, EC 2.5.1.72). Catalysed by quinolinate synthase: nadA (EGY05_17570).
3) Quinolinate <=> Nicotinate D-ribonucleotide. Nicotinate D-ribonucleotide + Diphosphate + CO2 <=> Quinolinate + 5-Phospho-alpha-D-ribose 1-diphosphate (R03348, EC 2.4.2.19). Catalysed by nicotinate-nucleotide pyrophosphorylase (carboxylating): nadC (EGY05_23390).
4) Nicotinate D-ribonucleotide <=> Deamino-NAD+. ATP + Nicotinate D-ribonucleotide <=> Diphosphate + Deamino-NAD+ (R03005, EC 2.7.7.18). Catalysed by nicotinate-nucleotide adenylyltransferase: EGY05_24485.
5) Deamino-NAD+ <=> NAD+. ATP + Deamino-NAD+ + Ammonia <=> AMP + Diphosphate + NAD+ (R00189, EC 6.3.1.5). Catalysed by NAD+ synthase: nadE (EGY05_15755).

Pantothenate biosynthesis, valine/L-aspartate => pantothenate (module M00119, complete in this genome)
1) L-Valine <=> 3-Methyl-2-oxobutanoic acid. Reaction R01214 (ilvE, EGY05_07080), as in step 5 of module M00019.
2) 3-Methyl-2-oxobutanoic acid <=> 2-Dehydropantoate. 5,10-Methylenetetrahydrofolate + 3-Methyl-2-oxobutanoic acid + H2O <=> Tetrahydrofolate + 2-Dehydropantoate (R01226, EC 2.1.2.11). Catalysed by 3-methyl-2-oxobutanoate hydroxymethyltransferase: panB (EGY05_20400).
3) 2-Dehydropantoate <=> (R)-Pantoate. (R)-Pantoate + NADP+ <=> 2-Dehydropantoate + NADPH + H+ (R02472, EC 1.1.1.169). Catalysed by 2-dehydropantoate 2-reductase: EGY05_06505.
4) New starting compound: L-Aspartate <=> beta-Alanine. L-Aspartate <=> beta-Alanine + CO2 (R00489, EC 4.1.1.11). Catalysed by aspartate 1-decarboxylase: EGY05_16940.
5) (R)-Pantoate + beta-Alanine <=> Pantothenate. ATP + (R)-Pantoate + beta-Alanine <=> AMP + Diphosphate + Pantothenate (R02473, EC 6.3.2.1). Catalysed by pantoate--beta-alanine ligase: EGY05_02015.

Pentose phosphate pathway, non-oxidative phase, fructose-6P => ribose-5P (module M00007, complete in this genome)
1) D-Fructose 6-phosphate + D-Glyceraldehyde 3-phosphate <=> D-Erythrose 4-phosphate + D-Xylulose 5-phosphate (R01067, EC 2.2.1.1). Catalysed by transketolase: EGY05_02340, EGY05_02345.
2) D-Erythrose 4-phosphate + D-Fructose 6-phosphate <=> Sedoheptulose 7-phosphate + D-Glyceraldehyde 3-phosphate. Sedoheptulose 7-phosphate + D-Glyceraldehyde 3-phosphate <=> D-Erythrose 4-phosphate + D-Fructose 6-phosphate (R08575, EC 2.2.1.2). Catalysed by transaldolase: fsa (EGY05_10795), fsa (EGY05_13125).
3) Sedoheptulose 7-phosphate + D-Glyceraldehyde 3-phosphate <=> D-Ribose 5-phosphate + D-Xylulose 5-phosphate (R01641, EC 2.2.1.1). Catalysed by transketolase: EGY05_02340, EGY05_02345.
4) D-Xylulose 5-phosphate <=> D-Ribulose 5-phosphate. D-Ribulose 5-phosphate <=> D-Xylulose 5-phosphate (R01529, EC 5.1.3.1). Catalysed by ribulose-phosphate 3-epimerase: EGY05_07050.
5) D-Ribulose 5-phosphate <=> D-Ribose 5-phosphate. D-Ribose 5-phosphate <=> D-Ribulose 5-phosphate (R01056, EC 5.3.1.6). Catalysed by ribose 5-phosphate isomerase B: rpiB (EGY05_21825).

Coenzyme A biosynthesis, pantothenate => CoA (module M00120, complete in this genome)
1) Pantothenate <=> D-4'-Phosphopantothenate. ATP + Pantothenate <=> ADP + D-4'-Phosphopantothenate (R03018, EC 2.7.1.33). Catalysed by type III pantothenate kinase: EGY05_22915.
2) D-4'-Phosphopantothenate <=> (R)-4'-Phosphopantothenoyl-L-cysteine. CTP + D-4'-Phosphopantothenate + L-Cysteine <=> CMP + Diphosphate + (R)-4'-Phosphopantothenoyl-L-cysteine (R04231, EC 6.3.2.5). Catalysed by phosphopantothenoylcysteine decarboxylase / phosphopantothenate---cysteine ligase: coaBC (EGY05_20770).
3) (R)-4'-Phosphopantothenoyl-L-cysteine <=> Pantetheine 4'-phosphate. (R)-4'-Phosphopantothenoyl-L-cysteine <=> Pantetheine 4'-phosphate + CO2 (R03269, EC 4.1.1.36). Catalysed by phosphopantothenoylcysteine decarboxylase / phosphopantothenate---cysteine ligase: coaBC.
4) Pantetheine 4'-phosphate <=> Dephospho-CoA. ATP + Pantetheine 4'-phosphate <=> Diphosphate + Dephospho-CoA (R03035, EC 2.7.7.3). Catalysed by pantetheine-phosphate adenylyltransferase: EGY05_01010.
5) Dephospho-CoA <=> CoA. ATP + Dephospho-CoA <=> ADP + CoA (R00130, EC 2.7.1.24). Catalysed by dephospho-CoA kinase: EGY05_19085.

Biotin biosynthesis, pimeloyl-ACP/CoA => biotin (module M00123, complete in this genome)
1) Pimeloyl-[acyl-carrier protein] <=> 8-Amino-7-oxononanoate. Pimeloyl-[acyl-carrier protein] + L-Alanine <=> 8-Amino-7-oxononanoate + Acyl-carrier protein + CO2 (R10124, EC 2.3.1.47). Catalysed by 8-amino-7-oxononanoate synthase: EGY05_09255.
2) New starting compound: Pimeloyl-CoA <=> 8-Amino-7-oxononanoate. Pimeloyl-CoA + L-Alanine <=> 8-Amino-7-oxononanoate + CoA + CO2 (R03210, EC 2.3.1.47). Catalysed by 8-amino-7-oxononanoate synthase: EGY05_09255.
3) 8-Amino-7-oxononanoate <=> 7,8-Diaminononanoate. S-Adenosyl-L-methionine + 8-Amino-7-oxononanoate <=> S-Adenosyl-4-methylthio-2-oxobutanoate + 7,8-Diaminononanoate (R03231, EC 2.6.1.62). Catalysed by adenosylmethionine---8-amino-7-oxononanoate aminotransferase: bioA (EGY05_09270).
4) 7,8-Diaminononanoate <=> Dethiobiotin. ATP + 7,8-Diaminononanoate + CO2 <=> ADP + Orthophosphate + Dethiobiotin (R03182, EC 6.3.3.3). Catalysed by dethiobiotin synthetase: bioD (EGY05_09260).
5) Dethiobiotin <=> Biotin. Dethiobiotin + Sulfur donor + 2 S-Adenosyl-L-methionine + 2 e- + 2 H+ <=> Biotin + 2 L-Methionine + 2 5'-Deoxyadenosine (R01078, EC 2.8.1.6). Catalysed by biotin synthase: bioB (EGY05_09265).

UDP-ManNAc3NAcA biosynthesis, UDP-GlcNAc => UDP-ManNAc3NAcA (module M01035, complete in this genome)
1) UDP-N-acetyl-alpha-D-glucosamine <=> UDP-N-acetyl-2-amino-2-deoxy-D-glucuronate. UDP-N-acetyl-alpha-D-glucosamine + 2 NAD+ + H2O <=> UDP-N-acetyl-2-amino-2-deoxy-D-glucuronate + 2 NADH + 2 H+ (R00421, EC 1.1.1.136). Catalysed by UDP-N-acetyl-D-glucosamine/UDP-N-acetyl-D-galactosamine dehydrogenase: EGY05_16515.
2) UDP-N-acetyl-2-amino-2-deoxy-D-glucuronate <=> UDP-2-acetamido-2-deoxy-alpha-D-ribo-hex-3-uluronate. UDP-N-acetyl-2-amino-2-deoxy-D-glucuronate + NAD+ <=> UDP-2-acetamido-2-deoxy-alpha-D-ribo-hex-3-uluronate + NADH + H+ (R10140, EC 1.1.1.335). Catalysed by UDP-N-acetyl-2-amino-2-deoxyglucuronate dehydrogenase: EGY05_16495.
3) UDP-2-acetamido-2-deoxy-alpha-D-ribo-hex-3-uluronate <=> UDP-2-acetamido-3-amino-2,3-dideoxy-alpha-D-glucuronate. UDP-2-acetamido-2-deoxy-alpha-D-ribo-hex-3-uluronate + L-Glutamate <=> UDP-2-acetamido-3-amino-2,3-dideoxy-alpha-D-glucuronate + 2-Oxoglutarate (R10141, EC 2.6.1.98). Catalysed by UDP-2-acetamido-2-deoxy-ribo-hexuluronate aminotransferase: EGY05_05725, EGY05_16505.
4) UDP-2-acetamido-3-amino-2,3-dideoxy-alpha-D-glucuronate <=> UDP-2,3-diacetamido-2,3-dideoxy-alpha-D-glucuronate. Acetyl-CoA + UDP-2-acetamido-3-amino-2,3-dideoxy-alpha-D-glucuronate <=> CoA + UDP-2,3-diacetamido-2,3-dideoxy-alpha-D-glucuronate (R10100, EC 2.3.1.201). Catalysed by UDP-2-acetamido-3-amino-2,3-dideoxy-glucuronate N-acetyltransferase: EGY05_16500.
5) UDP-2,3-diacetamido-2,3-dideoxy-alpha-D-glucuronate <=> UDP-2,3-diacetamido-2,3-dideoxy-alpha-D-mannuronate (R09600, EC 5.1.3.23). Catalysed by UDP-GlcNAc3NAcA epimerase: EGY05_16490.

Methionine degradation (module M00035, complete in this genome)
1) L-Methionine <=> S-Adenosyl-L-methionine. Orthophosphate + Diphosphate + S-Adenosyl-L-methionine <=> ATP + L-Methionine + H2O (R00177, EC 2.5.1.6). Catalysed by S-adenosylmethionine synthetase: EGY05_20215.
2) S-Adenosyl-L-methionine <=> S-Adenosyl-L-homocysteine. S-Adenosyl-L-methionine + DNA cytosine <=> S-Adenosyl-L-homocysteine + 5-Methylcytosine in DNA (R04858, EC 2.1.1.37). Catalysed by DNA (cytosine-5)-methyltransferase 1: EGY05_11475, EGY05_14505, dcm (EGY05_14510).
3) S-Adenosyl-L-homocysteine <=> L-Homocysteine. S-Adenosyl-L-homocysteine + H2O <=> Adenosine + L-Homocysteine (R00192, EC 3.13.2.1). Catalysed by adenosylhomocysteinase: EGY05_14935.
4) L-Serine + L-Homocysteine <=> L-Cystathionine. L-Serine + L-Homocysteine <=> L-Cystathionine + H2O (R01290, EC 4.2.1.22). Catalysed by cystathionine beta-synthase: EGY05_09840, EGY05_15470.

Adenine ribonucleotide biosynthesis, IMP => ADP,ATP (module M00049, complete in this genome)
1) IMP <=> N6-(1,2-Dicarboxyethyl)-AMP. GTP + IMP + L-Aspartate <=> GDP + Orthophosphate + N6-(1,2-Dicarboxyethyl)-AMP (R01135, EC 6.3.4.4). Catalysed by adenylosuccinate synthase: EGY05_03390, EGY05_19195, EGY05_21705.
2) N6-(1,2-Dicarboxyethyl)-AMP <=> AMP. N6-(1,2-Dicarboxyethyl)-AMP <=> Fumarate + AMP (R01083, EC 4.3.2.2). Catalysed by adenylosuccinate lyase: EGY05_12350.
3) AMP <=> ADP. ATP + AMP <=> 2 ADP (R00127, EC 2.7.4.3). Catalysed by adenylate kinase: EGY05_03345.
4) ADP <=> ATP. ATP + NDP <=> ADP + Nucleoside triphosphate (R00331, EC 2.7.4.6). Catalysed by nucleoside-diphosphate kinase: EGY05_07020.

Polyamine biosynthesis, arginine => agmatine => putrescine => spermidine (module M00133, complete in this genome)
1) L-Arginine <=> Agmatine. L-Arginine <=> Agmatine + CO2 (R00566, EC 4.1.1.19). Catalysed by arginine decarboxylase: EGY05_16195.
2) Agmatine <=> Putrescine. Agmatine + H2O <=> Putrescine + Urea (R01157, EC 3.5.3.11). Catalysed by agmatinase: speB (EGY05_16185).
3) New starting compound: S-Adenosyl-L-methionine <=> S-Adenosylmethioninamine. S-Adenosyl-L-methionine + H+ <=> S-Adenosylmethioninamine + CO2 (R00178, EC 4.1.1.50). Catalysed by S-adenosylmethionine decarboxylase: EGY05_24425.
4) S-Adenosylmethioninamine + Putrescine <=> Spermidine. S-Adenosylmethioninamine + Putrescine <=> 5'-Methylthioadenosine + Spermidine (R01920, EC 2.5.1.16). Catalysed by spermidine synthase: EGY05_24445.

CMP-KDO biosynthesis, ribulose-5P => CMP-KDO (module M00063, complete in this genome)
1) D-Ribulose 5-phosphate <=> D-Arabinose 5-phosphate. D-Arabinose 5-phosphate <=> D-Ribulose 5-phosphate (R01530, EC 5.3.1.13). Catalysed by arabinose-5-phosphate isomerase: EGY05_10735.
2) D-Arabinose 5-phosphate <=> 3-Deoxy-D-manno-octulosonate 8-phosphate. 3-Deoxy-D-manno-octulosonate 8-phosphate + Orthophosphate <=> Phosphoenolpyruvate + D-Arabinose 5-phosphate + H2O (R03254, EC 2.5.1.55). Catalysed by 2-dehydro-3-deoxyphosphooctonate aldolase (KDO 8-P synthase): EGY05_09820.
3) 3-Deoxy-D-manno-octulosonate 8-phosphate <=> 3-Deoxy-D-manno-octulosonate. 3-Deoxy-D-manno-octulosonate 8-phosphate + H2O <=> 3-Deoxy-D-manno-octulosonate + Orthophosphate (R03350, EC 3.1.3.45). Catalysed by 3-deoxy-D-manno-octulosonate 8-phosphate phosphatase (KDO 8-P phosphatase): EGY05_21780.
4) 3-Deoxy-D-manno-octulosonate <=> CMP-3-deoxy-D-manno-octulosonate. CTP + 3-Deoxy-D-manno-octulosonate <=> Diphosphate + CMP-3-deoxy-D-manno-octulosonate (R03351, EC 2.7.7.38). Catalysed by 3-deoxy-manno-octulosonate cytidylyltransferase (CMP-KDO synthetase): kdsB (EGY05_09910).

Histidine degradation, histidine => N-formiminoglutamate => glutamate (module M00045, complete in this genome)
1) L-Histidine <=> Urocanate. L-Histidine <=> Urocanate + Ammonia (R01168, EC 4.3.1.3). Catalysed by histidine ammonia-lyase: hutH (EGY05_00880), hutH (EGY05_03510), EGY05_20120.
2) Urocanate <=> 4-Imidazolone-5-propanoate. 4-Imidazolone-5-propanoate <=> Urocanate + H2O (R02914, EC 4.2.1.49). Catalysed by urocanate hydratase: EGY05_12200.
3) 4-Imidazolone-5-propanoate <=> N-Formimino-L-glutamate. 4-Imidazolone-5-propanoate + H2O <=> N-Formimino-L-glutamate (R02288, EC 3.5.2.7). Catalysed by imidazolonepropionase: hutI (EGY05_03515), EGY05_19065.
4) N-Formimino-L-glutamate <=> N-Formyl-L-glutamate. Reaction R02286. No gene is listed for this step.
5) N-Formyl-L-glutamate <=> L-Glutamate. Reaction R00525. No gene is listed for this step.
  Alternative to steps 4-5: N-Formimino-L-glutamate <=> L-Glutamate. N-Formimino-L-glutamate + H2O <=> L-Glutamate + Formamide (R02285, EC 3.5.3.8). Catalysed by formiminoglutamase: hutG (EGY05_19050).

Glycine cleavage system (module M00621, complete in this genome)
1) Glycine + Lipoylprotein <=> [Protein]-S8-aminomethyldihydrolipoyllysine + CO2 (R03425, EC 1.4.4.2). Catalysed by glycine cleavage system P protein (glycine dehydrogenase): gcvP (EGY05_11955).
2) [Protein]-S8-aminomethyldihydrolipoyllysine + Tetrahydrofolate <=> Dihydrolipoylprotein + 5,10-Methylenetetrahydrofolate + Ammonia (R04125, EC 2.1.2.10). Catalysed by glycine cleavage system T protein (aminomethyltransferase): gcvT (EGY05_05415).
3) Dihydrolipoylprotein <=> Lipoylprotein. Dihydrolipoylprotein + NAD+ <=> Lipoylprotein + NADH + H+ (R03815, EC 1.8.1.4). Catalysed by dihydrolipoyl dehydrogenase: lpdA.
4) From the substrate of step 2: Glycine + Tetrahydrofolate <=> Ammonia + 5,10-Methylenetetrahydrofolate. Glycine + Tetrahydrofolate + NAD+ <=> 5,10-Methylenetetrahydrofolate + Ammonia + CO2 + NADH + H+ (R01221, EC 1.4.1.27). Catalysed by glycine cleavage system P protein (glycine dehydrogenase): gcvP; dihydrolipoyl dehydrogenase: lpdA; glycine cleavage system T protein (aminomethyltransferase): gcvT; glycine cleavage system H protein: gcvH (EGY05_00815).

Galactose degradation, Leloir pathway, galactose => alpha-D-glucose-1P (module M00632, complete in this genome)
1) D-Galactose <=> alpha-D-Galactose (R10619, EC 5.1.3.3). Catalysed by aldose 1-epimerase: EGY05_13190.
2) alpha-D-Galactose <=> alpha-D-Galactose 1-phosphate. ATP + alpha-D-Galactose <=> ADP + alpha-D-Galactose 1-phosphate (R01092, EC 2.7.1.6). Catalysed by galactokinase: galK (EGY05_13120).
3) alpha-D-Galactose 1-phosphate + UDP-glucose <=> UDP-alpha-D-galactose + D-Glucose 1-phosphate. UDP-glucose + alpha-D-Galactose 1-phosphate <=> D-Glucose 1-phosphate + UDP-alpha-D-galactose (R00955, EC 2.7.7.12). Catalysed by UDPglucose--hexose-1-phosphate uridylyltransferase: EGY05_13115.
4) UDP-alpha-D-galactose <=> UDP-glucose. UDP-glucose <=> UDP-alpha-D-galactose (R00291, EC 5.1.3.2). Catalysed by UDP-glucose 4-epimerase: galE (EGY05_05735), EGY05_23655.

Leucine biosynthesis, 2-oxoisovalerate => 2-oxoisocaproate (module M00432, complete in this genome)
1) 3-Methyl-2-oxobutanoic acid + Acetyl-CoA <=> alpha-Isopropylmalate. alpha-Isopropylmalate + CoA <=> Acetyl-CoA + 3-Methyl-2-oxobutanoic acid + H2O (R01213, EC 2.3.3.13). Catalysed by 2-isopropylmalate synthase: EGY05_08680.
2) alpha-Isopropylmalate => (2R,3S)-3-Isopropylmalate. alpha-Isopropylmalate <=> 2-Isopropylmaleate + H2O (R03968, EC 4.2.1.33). Catalysed by 3-isopropylmalate/(R)-2-methylmalate dehydratase large subunit: leuC (EGY05_08685); 3-isopropylmalate/(R)-2-methylmalate dehydratase small subunit: leuD (EGY05_08690). Then: (2R,3S)-3-Isopropylmalate <=> 2-Isopropylmaleate + H2O (R04001, EC 4.2.1.33). Catalysed by 3-isopropylmalate/(R)-2-methylmalate dehydratase large subunit: leuC; 3-isopropylmalate/(R)-2-methylmalate dehydratase small subunit: leuD.
3) (2R,3S)-3-Isopropylmalate <=> 4-Methyl-2-oxopentanoate. (2R,3S)-3-Isopropylmalate + NAD+ <=> (2S)-2-Isopropyl-3-oxosuccinate + NADH + H+ (R04426, EC 1.1.1.85). Catalysed by 3-isopropylmalate dehydrogenase: leuB (EGY05_08695). Then: 4-Methyl-2-oxopentanoate + CO2 <=> (2S)-2-Isopropyl-3-oxosuccinate (R01652). Non-enzymatic.

Fatty acid biosynthesis, initiation (module M00082, complete in this genome)
1) Acetyl-CoA <=> Malonyl-CoA. ATP + Acetyl-CoA + HCO3- <=> ADP + Orthophosphate + Malonyl-CoA (R00742, EC 6.4.1.2). Catalysed by acetyl-CoA carboxylase, biotin carboxylase subunit: accC (EGY05_19470); acetyl-CoA carboxylase carboxyl transferase subunit alpha: EGY05_19530; acetyl-CoA carboxylase carboxyl transferase subunit beta: accD (EGY05_22165); acetyl-CoA carboxylase biotin carboxyl carrier protein: accB (EGY05_19465).
2) Malonyl-CoA <=> Malonyl-[acyl-carrier protein]. Malonyl-CoA + Acyl-carrier protein <=> CoA + Malonyl-[acyl-carrier protein] (R01626, EC 2.3.1.39). Catalysed by [acyl-carrier-protein] S-malonyltransferase: fabD (EGY05_23740).
